A KEGG organism pathway
Organism: Terrisporobacter hibernicus (Prokaryotes > Bacteria > Clostridia > Terrisporobacter)
Projected from a reference pathway through KEGG orthologs, so not all of it need apply to this organism.
Only part of this genome's gene assignments is listed here.

[Reaction sequence 1]
1. Acetyl-[acyl-carrier protein] + Malonyl-[acyl-carrier protein] => Acetoacetyl-[acp]. Acetyl-[acyl-carrier protein] + Malonyl-[acyl-carrier protein] <=> Acetoacetyl-[acp] + CO2 + Acyl-carrier protein (R04355, EC 2.3.1.179). Catalysed by 3-oxoacyl-[acyl-carrier-protein] synthase II: fabF (JW646_06550).
2. Acetoacetyl-[acp] => (3R)-3-Hydroxybutanoyl-[acyl-carrier protein]. (3R)-3-Hydroxybutanoyl-[acyl-carrier protein] + NADP+ <=> Acetoacetyl-[acp] + NADPH + H+ (R04533, EC 1.1.1.100). Catalysed by 3-oxoacyl-[acyl-carrier protein] reductase: fabG (JW646_06555), JW646_12210, fabG (JW646_18090).
3. (3R)-3-Hydroxybutanoyl-[acyl-carrier protein] => But-2-enoyl-[acyl-carrier protein]. (3R)-3-Hydroxybutanoyl-[acyl-carrier protein] <=> But-2-enoyl-[acyl-carrier protein] + H2O (R04428, EC 4.2.1.59). Catalysed by 3-hydroxyacyl-[acyl-carrier-protein] dehydratase: fabZ (JW646_06540).
4. But-2-enoyl-[acyl-carrier protein] => Butyryl-[acp]. Butyryl-[acp] + NAD+ <=> But-2-enoyl-[acyl-carrier protein] + NADH + H+ (R04429, EC 1.3.1.9). Catalysed by enoyl-[acyl-carrier protein] reductase / trans-2-enoyl-CoA reductase (NAD+): JW646_12235; enoyl-[acyl-carrier protein] reductase II: fabK (JW646_06565).
5. Butyryl-[acp] + Malonyl-[acyl-carrier protein] => 3-Oxohexanoyl-[acp]. Butyryl-[acp] + Malonyl-[acyl-carrier protein] <=> 3-Oxohexanoyl-[acp] + CO2 + Acyl-carrier protein (R04952, EC 2.3.1.179). Catalysed by 3-oxoacyl-[acyl-carrier-protein] synthase II: fabF.
6. 3-Oxohexanoyl-[acp] => (3R)-3-Hydroxyhexanoyl-[acyl-carrier protein]. (3R)-3-Hydroxyhexanoyl-[acyl-carrier protein] + NADP+ <=> 3-Oxohexanoyl-[acp] + NADPH + H+ (R04953, EC 1.1.1.100). Catalysed by 3-oxoacyl-[acyl-carrier protein] reductase: fabG, JW646_12210.
7. (3R)-3-Hydroxyhexanoyl-[acyl-carrier protein] => trans-Hex-2-enoyl-[acp]. (3R)-3-Hydroxyhexanoyl-[acyl-carrier protein] <=> trans-Hex-2-enoyl-[acp] + H2O (R04954, EC 4.2.1.59). Catalysed by 3-hydroxyacyl-[acyl-carrier-protein] dehydratase: fabZ.
8. trans-Hex-2-enoyl-[acp] => Hexanoyl-[acp]. Hexanoyl-[acp] + NAD+ <=> trans-Hex-2-enoyl-[acp] + NADH + H+ (R04955, EC 1.3.1.9). Catalysed by enoyl-[acyl-carrier protein] reductase / trans-2-enoyl-CoA reductase (NAD+): JW646_12235; enoyl-[acyl-carrier protein] reductase II: fabK.
9. Hexanoyl-[acp] + Malonyl-[acyl-carrier protein] => 3-Oxooctanoyl-[acp]. Hexanoyl-[acp] + Malonyl-[acyl-carrier protein] <=> 3-Oxooctanoyl-[acp] + CO2 + Acyl-carrier protein (R04957, EC 2.3.1.179). Catalysed by 3-oxoacyl-[acyl-carrier-protein] synthase II: fabF.
10. 3-Oxooctanoyl-[acp] => (3R)-3-Hydroxyoctanoyl-[acyl-carrier protein]. (3R)-3-Hydroxyoctanoyl-[acyl-carrier protein] + NADP+ <=> 3-Oxooctanoyl-[acp] + NADPH + H+ (R04536, EC 1.1.1.100). Catalysed by 3-oxoacyl-[acyl-carrier protein] reductase: fabG, JW646_12210.
11. (3R)-3-Hydroxyoctanoyl-[acyl-carrier protein] => trans-Oct-2-enoyl-[acp]. (3R)-3-Hydroxyoctanoyl-[acyl-carrier protein] <=> trans-Oct-2-enoyl-[acp] + H2O (R04537, EC 4.2.1.59). Catalysed by 3-hydroxyacyl-[acyl-carrier-protein] dehydratase: fabZ.
12. trans-Oct-2-enoyl-[acp] => Octanoyl-[acp]. Octanoyl-[acp] + NAD+ <=> trans-Oct-2-enoyl-[acp] + NADH + H+ (R04958, EC 1.3.1.9). Catalysed by enoyl-[acyl-carrier protein] reductase / trans-2-enoyl-CoA reductase (NAD+): JW646_12235; enoyl-[acyl-carrier protein] reductase II: fabK.
13. Octanoyl-[acp] + Malonyl-[acyl-carrier protein] => 3-Oxodecanoyl-[acp]. Octanoyl-[acp] + Malonyl-[acyl-carrier protein] <=> 3-Oxodecanoyl-[acp] + CO2 + Acyl-carrier protein (R04960, EC 2.3.1.179). Catalysed by 3-oxoacyl-[acyl-carrier-protein] synthase II: fabF.
14. 3-Oxodecanoyl-[acp] => (3R)-3-Hydroxydecanoyl-[acyl-carrier protein]. (3R)-3-Hydroxydecanoyl-[acyl-carrier protein] + NADP+ <=> 3-Oxodecanoyl-[acp] + NADPH (R04534, EC 1.1.1.100). Catalysed by 3-oxoacyl-[acyl-carrier protein] reductase: fabG, JW646_12210.
15. (3R)-3-Hydroxydecanoyl-[acyl-carrier protein] => trans-Dec-2-enoyl-[acp]. (3R)-3-Hydroxydecanoyl-[acyl-carrier protein] <=> trans-Dec-2-enoyl-[acp] + H2O (R04535, EC 4.2.1.59). Catalysed by 3-hydroxyacyl-[acyl-carrier-protein] dehydratase: fabZ.
16. trans-Dec-2-enoyl-[acp] => Decanoyl-[acp]. Decanoyl-[acp] + NAD+ <=> trans-Dec-2-enoyl-[acp] + NADH + H+ (R04961, EC 1.3.1.9). Catalysed by enoyl-[acyl-carrier protein] reductase / trans-2-enoyl-CoA reductase (NAD+): JW646_12235; enoyl-[acyl-carrier protein] reductase II: fabK.
17. Decanoyl-[acp] + Malonyl-[acyl-carrier protein] => 3-Oxododecanoyl-[acp]. Decanoyl-[acp] + Malonyl-[acyl-carrier protein] <=> 3-Oxododecanoyl-[acp] + CO2 + Acyl-carrier protein (R04963, EC 2.3.1.179). Catalysed by 3-oxoacyl-[acyl-carrier-protein] synthase II: fabF.
18. 3-Oxododecanoyl-[acp] => (3R)-3-Hydroxydodecanoyl-[acyl-carrier protein]. (3R)-3-Hydroxydodecanoyl-[acyl-carrier protein] + NADP+ <=> 3-Oxododecanoyl-[acp] + NADPH + H+ (R04964, EC 1.1.1.100). Catalysed by 3-oxoacyl-[acyl-carrier protein] reductase: fabG, JW646_12210.
19. (3R)-3-Hydroxydodecanoyl-[acyl-carrier protein] => trans-Dodec-2-enoyl-[acp]. (3R)-3-Hydroxydodecanoyl-[acyl-carrier protein] <=> trans-Dodec-2-enoyl-[acp] + H2O (R04965, EC 4.2.1.59). Catalysed by 3-hydroxyacyl-[acyl-carrier-protein] dehydratase: fabZ.
20. trans-Dodec-2-enoyl-[acp] => Dodecanoyl-[acyl-carrier protein]. Dodecanoyl-[acyl-carrier protein] + NAD+ <=> trans-Dodec-2-enoyl-[acp] + NADH + H+ (R04724, EC 1.3.1.9). Catalysed by enoyl-[acyl-carrier protein] reductase / trans-2-enoyl-CoA reductase (NAD+): JW646_12235; enoyl-[acyl-carrier protein] reductase II: fabK.
21. Dodecanoyl-[acyl-carrier protein] + Malonyl-[acyl-carrier protein] => 3-Oxotetradecanoyl-[acp]. Dodecanoyl-[acyl-carrier protein] + Malonyl-[acyl-carrier protein] <=> 3-Oxotetradecanoyl-[acp] + CO2 + Acyl-carrier protein (R04726, EC 2.3.1.179). Catalysed by 3-oxoacyl-[acyl-carrier-protein] synthase II: fabF.
22. 3-Oxotetradecanoyl-[acp] => (3R)-3-Hydroxytetradecanoyl-[acyl-carrier protein]. (3R)-3-Hydroxytetradecanoyl-[acyl-carrier protein] + NADP+ <=> 3-Oxotetradecanoyl-[acp] + NADPH + H+ (R04566, EC 1.1.1.100). Catalysed by 3-oxoacyl-[acyl-carrier protein] reductase: fabG, JW646_12210.
23. (3R)-3-Hydroxytetradecanoyl-[acyl-carrier protein] => trans-Tetradec-2-enoyl-[acp]. (3R)-3-Hydroxytetradecanoyl-[acyl-carrier protein] <=> trans-Tetradec-2-enoyl-[acp] + H2O (R04568, EC 4.2.1.59). Catalysed by 3-hydroxyacyl-[acyl-carrier-protein] dehydratase: fabZ.
24. trans-Tetradec-2-enoyl-[acp] => Tetradecanoyl-[acp]. Tetradecanoyl-[acp] + NAD+ <=> trans-Tetradec-2-enoyl-[acp] + NADH + H+ (R04966, EC 1.3.1.9). Catalysed by enoyl-[acyl-carrier protein] reductase / trans-2-enoyl-CoA reductase (NAD+): JW646_12235; enoyl-[acyl-carrier protein] reductase II: fabK.
25. Tetradecanoyl-[acp] + Malonyl-[acyl-carrier protein] => 3-Oxohexadecanoyl-[acp]. Tetradecanoyl-[acp] + Malonyl-[acyl-carrier protein] <=> 3-Oxohexadecanoyl-[acp] + CO2 + Acyl-carrier protein (R04968, EC 2.3.1.179). Catalysed by 3-oxoacyl-[acyl-carrier-protein] synthase II: fabF.
26. 3-Oxohexadecanoyl-[acp] => (3R)-3-Hydroxypalmitoyl-[acyl-carrier protein]. (3R)-3-Hydroxypalmitoyl-[acyl-carrier protein] + NADP+ <=> 3-Oxohexadecanoyl-[acp] + NADPH + H+ (R04543, EC 1.1.1.100). Catalysed by 3-oxoacyl-[acyl-carrier protein] reductase: fabG, JW646_12210.
27. (3R)-3-Hydroxypalmitoyl-[acyl-carrier protein] => trans-Hexadec-2-enoyl-[acp]. (3R)-3-Hydroxypalmitoyl-[acyl-carrier protein] <=> trans-Hexadec-2-enoyl-[acp] + H2O (R04544, EC 4.2.1.59). Catalysed by 3-hydroxyacyl-[acyl-carrier-protein] dehydratase: fabZ.
28. trans-Hexadec-2-enoyl-[acp] => Hexadecanoyl-[acp]. Hexadecanoyl-[acp] + NAD+ <=> trans-Hexadec-2-enoyl-[acp] + NADH + H+ (R04969, EC 1.3.1.9). Catalysed by enoyl-[acyl-carrier protein] reductase / trans-2-enoyl-CoA reductase (NAD+): JW646_12235; enoyl-[acyl-carrier protein] reductase II: fabK.

[Reaction sequence 2 (genes listed for only part of it)]
1. Acetyl-CoA => Malonyl-CoA. ATP + Acetyl-CoA + HCO3- <=> ADP + Orthophosphate + Malonyl-CoA (R00742, EC 6.4.1.2). Catalysed by acetyl-CoA carboxylase, biotin carboxylase subunit: JW646_06535, JW646_13950; acetyl-CoA carboxylase carboxyl transferase subunit alpha: JW646_06525; acetyl-CoA carboxylase carboxyl transferase subunit beta: accD (JW646_06530); acetyl-CoA carboxylase biotin carboxyl carrier protein: accB (JW646_06545), accB (JW646_13945).
2. Malonyl-CoA => Malonyl-[acyl-carrier protein]. Malonyl-CoA + Acyl-carrier protein <=> CoA + Malonyl-[acyl-carrier protein] (R01626, EC 2.3.1.39). Catalysed by [acyl-carrier-protein] S-malonyltransferase: fabD (JW646_06560).
3. From the substrate of step 1: Acetyl-CoA => Acetyl-[acyl-carrier protein]. Reaction R01624.
4. Acetyl-[acyl-carrier protein] + Malonyl-[acyl-carrier protein] => Acetoacetyl-[acp]. Reaction R04355 (fabF), as in step 1 of reaction sequence 1.
- Alternative to steps 3-4: Acetyl-CoA + Malonyl-[acyl-carrier protein] => Acetoacetyl-[acp]. Acetyl-CoA + Malonyl-[acyl-carrier protein] <=> Acetoacetyl-[acp] + CoA + CO2 (R10707, EC 2.3.1.180). Catalysed by 3-oxoacyl-[acyl-carrier-protein] synthase III: JW646_06575.

[Further reactions]
- Hexanoyl-CoA => trans-Hex-2-enoyl-CoA. Hexanoyl-CoA + FAD <=> trans-Hex-2-enoyl-CoA + FADH2 (R04751, EC 1.3.8.1). Catalysed by butyryl-CoA dehydrogenase: JW646_07200.
- 3-Oxohexanoyl-CoA <=> Butanoyl-CoA + Acetyl-CoA. Acetyl-CoA + Butanoyl-CoA <=> CoA + 3-Oxohexanoyl-CoA (R01177, EC 2.3.1.9). Catalysed by acetyl-CoA C-acetyltransferase: JW646_12215.
- Butanoyl-CoA <=> Crotonoyl-CoA. Butanoyl-CoA + FAD <=> FADH2 + Crotonoyl-CoA (R01175, EC 1.3.8.1). Catalysed by butyryl-CoA dehydrogenase: JW646_07200.
- Acetoacetyl-CoA <=> Acetyl-CoA. 2 Acetyl-CoA <=> CoA + Acetoacetyl-CoA (R00238, EC 2.3.1.9). Catalysed by acetyl-CoA C-acetyltransferase: JW646_12215.
- Hexadecanoyl-[acp] => 3-Oxostearoyl-[acp]. Hexadecanoyl-[acp] + Malonyl-[acyl-carrier protein] <=> 3-Oxostearoyl-[acp] + Acyl-carrier protein + CO2 (R07762, EC 2.3.1.179). Catalysed by 3-oxoacyl-[acyl-carrier-protein] synthase II: fabF.
- 3-Oxostearoyl-[acp] => (3R)-3-Hydroxyoctadecanoyl-[acyl-carrier protein]. 3-Oxostearoyl-[acp] + NADPH + H+ <=> (3R)-3-Hydroxyoctadecanoyl-[acyl-carrier protein] + NADP+ (R07763, EC 1.1.1.100). Catalysed by 3-oxoacyl-[acyl-carrier protein] reductase: fabG, JW646_12210.
- (3R)-3-Hydroxyoctadecanoyl-[acyl-carrier protein] => (2E)-Octadecenoyl-[acp]. (3R)-3-Hydroxyoctadecanoyl-[acyl-carrier protein] <=> (2E)-Octadecenoyl-[acp] + H2O (R07764, EC 2.3.1.-, 4.2.1.-). Catalysed by 3-hydroxyacyl-[acyl-carrier-protein] dehydratase: fabZ.
- (2E)-Octadecenoyl-[acp] => Octadecanoyl-[acyl-carrier protein]. (2E)-Octadecenoyl-[acp] + NADH + H+ <=> Octadecanoyl-[acyl-carrier protein] + NAD+ (R07765, EC 1.3.1.9). Catalysed by enoyl-[acyl-carrier protein] reductase II: fabK.

The pathway described above: Fatty acid metabolism - Terrisporobacter hibernicus
KEGG pathway tem01212
Class: Pathway map

[Modules complete in this genome]
- Fatty acid biosynthesis, initiation (M00082)
- Fatty acid biosynthesis, elongation (M00083)
